Metabolite Repair in an organism or community that the file does not name
Subsystem of SRR9206474.asm1 (Gibbons-Lab/2021_microbiome_course_data), a genome-scale metabolic model of an organism or community that the file does not name. It holds 8 reactions and 2 genes.
The model file names no subsystems; reactions are grouped by the subsystem or pathway that their identifiers have in BiGG, VMH, KEGG or MetaCyc, so a group may be only a fragment of its pathway.

- H2O + Nicotinamide adenine dinucleotide - reduced => (R)-NADHX in the cytosol. NADH hydratase, encoded by k141_1614_10 (can also be spontaneous).
- Adenosine 5'-(3-{5-[(2S)-5-carbamoyl-2-hydroxy-3,4-dihydropyridin-1-yl]-5-deoxy-?-D-ribofuranosyl} dihydrogen diphosphate) <=> (R)-NADHX in the cytosol. NADHX epimerase, encoded by k141_336_2.
- H2O + Nicotinamide adenine dinucleotide - reduced => Adenosine 5'-(3-{5-[(2S)-5-carbamoyl-2-hydroxy-3,4-dihydropyridin-1-yl]-5-deoxy-?-D-ribofuranosyl} dihydrogen diphosphate) in the cytosol. NADH hydratase, encoded by k141_1614_10 (can also be spontaneous).
- ADP + Adenosine 5'-(3-{5-[(2S)-5-carbamoyl-2-hydroxy-3,4-dihydropyridin-1-yl]-5-deoxy-?-D-ribofuranosyl} dihydrogen diphosphate) => AMP + H+ + Nicotinamide adenine dinucleotide - reduced + Phosphate in the cytosol. NADHX dehydratase, encoded by k141_336_2.
- H2O + Nicotinamide adenine dinucleotide phosphate - reduced => (R)-NADPHX in the cytosol. NADPH hydratase, encoded by k141_1614_10 (can also be spontaneous).
- (R)-NADPHX <=> (S)-NADPHX in the cytosol. NADPHX epimerase, encoded by k141_336_2.
- ADP + (S)-NADPHX => AMP + H+ + Nicotinamide adenine dinucleotide phosphate - reduced + Phosphate in the cytosol. NADPHX dehydratase, encoded by k141_336_2.
- H2O + Nicotinamide adenine dinucleotide phosphate - reduced => (S)-NADPHX in the cytosol. NADPH hydratase, encoded by k141_1614_10 (can also be spontaneous).